One subsystem of SRR9220487.asm1 (Gibbons-Lab/2021_microbiome_course_data), a genome-scale metabolic model of an organism or community that the file does not name: 22 reactions and 28 genes.
The model file names no subsystems; reactions are grouped by the subsystem or pathway that their identifiers have in BiGG, VMH, KEGG or MetaCyc, so a group may be only a fragment of its pathway.

1. Alkaline phosphatase (Dihydroneopterin)
   2-Amino-4-hydroxy-6-(erythro-1,2,3-trihydroxypropyl)dihydropteridine triphosphate + 3 H2O => Dihydroneopterin + 2 H+ + 3 Phosphate  (cytosol)
   Genes: k141_119_10

2. GTP cyclohydrolase II
   GTP + 3 H2O => 2 5 Diamino 6 hydroxy 4 5 phosphoribosylamino pyrimidine + Formate + 2 H+ + Diphosphate  (cytosol)
   Genes: k141_33_80

3. ATP:GTP 3'-diphosphotransferase, EC 2.7.6.5
   ATP + GTP => AMP + Guanosine 3'-diphosphate 5'-triphosphate + H+  (cytosol)
   Genes: k141_124_24

4. Hydroxymethylpyrimidine kinase (ATP)
   4-Amino-5-hydroxymethyl-2-methylpyrimidine + ATP => 4-Amino-2-methyl-5-phosphomethylpyrimidine + ADP + H+  (cytosol)
   Genes: k141_109_38

5. 6-hydroxymethyl-dihydropterin pyrophosphokinase
   6-hydroxymethyl dihydropterin + ATP => 6-hydroxymethyl-dihydropterin pyrophosphate + AMP + H+  (cytosol)
   Genes: k141_114_3

6. Lipoate-ATP adenylate transferase
   ATP + H+ + Lipoate => Lipoyl-AMP + Diphosphate  (cytosol)
   Genes: k141_51_156

7. Nicotinamide ribonucleotide phosphohydrolase
   H2O + NMN => Phosphate + N Ribosylnicotinamide  (cytosol)
   Genes: k141_18_10

8. Purine-nucleoside phosphorylase
   Phosphate + N Ribosylnicotinamide <=> Nicotinamide + Alpha-D-Ribose 1-phosphate + H+  (cytosol)
   Genes: k141_51_158

9. Nucleotide phosphatase
   Nicotinate D-ribonucleoside + Phosphate <=> Nicotinate + Alpha-D-Ribose 1-phosphate + H+  (cytosol)
   Genes: k141_51_158

10. Pantothenate synthase
   Beta-Alanine + ATP + (R)-Pantoate => AMP + (R)-Pantothenate + Diphosphate + H+  (cytosol)
   Genes: k141_51_7

11. Phosphopantothenate-cysteine ligase
   D-4'-Phosphopantothenate + CTP + L-Cysteine => N-((R)-4-Phosphopantothenoyl)-L-cysteine + CMP + Diphosphate + H+  (cytosol)
   Genes: k141_124_35

12. Pyridoxal kinase
   ATP + Pyridoxal => ADP + Pyridoxal 5'-phosphate + H+  (cytosol)
   Genes: k141_109_38

13. Riboflavin synthase
   4-(1-D-Ribitylamino)-5-aminouracil + 3,4-dihydroxy-2-butanone 4-phosphate => 6,7-Dimethyl-8-(1-D-ribityl)lumazine + 2 H2O + Phosphate  (cytosol)
   Genes: k141_121_85

14. Staphyloferrin A Mediated Iron Acquisition
   Fe2+ + Staphyloferrin A <=> Iron bound extracellular staphyloferrin A  (extracellular space)
   Genes: k141_137_32 and k141_137_34 and k141_33_61

15. Staphyloferrin B Mediated Iron Acquisition
   Fe2+ + Staphyloferrin B <=> Iron bound extracellular staphyloferrin B  (extracellular space)
   Genes: k141_137_32 and k141_137_34 and k141_33_61

16. Superoxide dismutase
   2 Superoxide anion + 2 H+ => Hydrogen peroxide + O2  (cytosol)
   Genes: k141_74_60

17. Hydrogen peroxide reductase (thioredoxin), EC 1.11.1.15, 1.11.1.16
   Hydrogen peroxide + Reduced thioredoxin => 2 H2O + Oxidized thioredoxin  (cytosol)
   Genes: k141_137_50 or k141_91_5 or k141_94_16 or (k141_110_41 and k141_122_69) or (k141_122_69 and k141_90_24) or (k141_122_69 and k141_94_16) or (k141_137_50 and k141_94_16) or (k141_110_41 and k141_137_50 and k141_137_51) or (k141_137_50 and k141_137_51 and k141_94_16)

18. Thiazole phosphate synthesis
   ATP + L-Cysteine + 1-deoxy-D-xylulose 5-phosphate + L-Tyrosine => 4-Hydroxy-benzyl alcohol + 4-Methyl-5-(2-phosphoethyl)-thiazole + L-Alanine + AMP + CO2 + H2O + Diphosphate + H+  (cytosol)
   Genes: k141_122_124

19. Uroporphyrinogen methyltransferase
   2 S-Adenosyl-L-methionine + Uroporphyrinogen III => 2 S-Adenosyl-L-homocysteine + Dihydrosirohydrochlorin + H+  (cytosol)
   Genes: k141_53_115

20. Glycine-cleavage complex
   GcvH N6-(lipoyl)lysine + Glycine + H+ => CO2 + S-Aminomethyldihydrolipoylprotein (gcvH)  (cytosol)
   Genes: k141_64_66 and k141_64_67

21. Glycine cleavage complex
   S-Aminomethyldihydrolipoylprotein (gcvH) + 5,6,7,8-Tetrahydrofolate => Dihydrolipolprotein (gcvH) + 5,10-Methylenetetrahydrofolate + Ammonium  (cytosol)
   Genes: k141_64_67 and k141_64_68

22. Glycine-cleavage complex
   Dihydrolipolprotein (gcvH) + NAD+ <=> GcvH N6-(lipoyl)lysine + H+ + NADH  (cytosol)
   Genes: k141_51_25 and k141_64_67

Subsystem: Cofactor and Prosthetic Group Metabolism